Lactobacillus_reuteri_MM2_3_ (opencobra/cobratoolbox): Nucleotide interconversion
Organism: Limosilactobacillus reuteri MM2-3
64 reactions and 30 genes.

1. adenylate kinase (ADK1), EC 2.7.4.3
   ATP + AMP <=> 2 ADP  (cytosol)
   Genes: 585517.3.peg.658

2. adentylate kinase (GTP) (ADK3), EC 2.7.4.10, 2.7.4.4
   AMP + GTP <=> ADP + GDP  (cytosol)
   Genes: 585517.3.peg.658

3. ADPribose diphosphatase (ADPRDP), EC 3.6.1.13
   H2O + ADPribose => 2 H+ + AMP + alpha-D-Ribose 5-phosphate  (cytosol)
   Genes: 585517.3.peg.1244

4. 3',5'-bisphosphate nucleotidase (BPNT), EC 3.1.3.7, 3.1.3.97
   H2O + adenosine 3',5'-bismonophosphate(4-) => phosphate + AMP  (cytosol)

5. ATPcytidine 5-phosphotransferase (CYTDK1), EC 2.7.1.213, 2.7.1.48
   ATP + Cytidine => H+ + ADP + CMP  (cytosol)
   Genes: 585517.3.peg.1755

6. cytidine kinase (GTP) (CYTDK2), EC 2.7.1.213, 2.7.1.48
   GTP + Cytidine => H+ + GDP + CMP  (cytosol)
   Genes: 585517.3.peg.1755

7. cytidylate kinase (CMP) (CYTK1), EC 2.7.4.14, 2.7.4.25
   ATP + CMP <=> ADP + CDP  (cytosol)
   Genes: 585517.3.peg.1401

8. adenylate kinase (CTP) (ADK5)
   AMP + CTP <=> ADP + CDP  (cytosol)
   Genes: 585517.3.peg.658

9. nucleoside-diphosphate kinase (ATP:CDP) (NDPK3), EC 2.7.4.6
   ATP + CDP <=> ADP + CTP  (cytosol)
   Genes: 585517.3.peg.1589

10. ribonucleoside-triphosphate reductase (CTP) (RNTR3), EC 1.17.4.2
   CTP + Reduced thioredoxin => H2O + dCTP + Oxidized thioredoxin  (cytosol)
   Genes: 585517.3.peg.1656

11. adenylate kinase (dCTP) (ADK8)
   AMP + dCTP <=> ADP + dCDP  (cytosol)
   Genes: 585517.3.peg.658

12. cytidylate kinase (dCMP) (CYTK2), EC 2.7.4.13, 2.7.4.14, 2.7.4.25
   ATP + dCMP <=> ADP + dCDP  (cytosol)
   Genes: 585517.3.peg.1401

13. nucleoside-diphosphate kinase (ATP:dCDP) (NDPK7), EC 2.7.4.6
   ATP + dCDP <=> ADP + dCTP  (cytosol)
   Genes: 585517.3.peg.1589

14. ribonucleoside-diphosphate reductase (CDP) (RNDR3), EC 1.17.4.1
   CDP + Reduced thioredoxin => H2O + dCDP + Oxidized thioredoxin  (cytosol)
   Genes: (585517.3.peg.1024 and 585517.3.peg.1025 and 585517.3.peg.218) or (585517.3.peg.1024 and 585517.3.peg.1025 and 585517.3.peg.838)

15. deoxyuridine kinase (ATP:Deoxyuridine) (DURIK1), EC 2.7.1.145, 2.7.1.21
   ATP + Deoxyuridine => H+ + ADP + dUMP  (cytosol)
   Genes: 585517.3.peg.1117

16. thymidylate synthase (TMDS), EC 2.1.1.45
   dUMP + 5,10-Methylenetetrahydrofolate => 7,8-Dihydrofolate + dTMP  (cytosol)
   Genes: 585517.3.peg.1408

17. dTMP kinase (DTMPK), EC 2.7.4.12, 2.7.4.13, 2.7.4.9
   ATP + dTMP => ADP + dTDP  (cytosol)
   Genes: 585517.3.peg.1017

18. adenylate kinase (dTTP) (ADK10)
   AMP + dTTP <=> ADP + dTDP  (cytosol)
   Genes: 585517.3.peg.658

19. nucleoside-diphosphate kinase (ATP:dTDP) (NDPK4), EC 2.7.4.6
   ATP + dTDP <=> ADP + dTTP  (cytosol)
   Genes: 585517.3.peg.1589

20. ATP:dUMP phosphotransferase (URIDK3)
   ATP + dUMP <=> ADP + dUDP  (cytosol)
   Genes: 585517.3.peg.1326

21. adenylate kinase (dUTP) (ADK11)
   AMP + dUTP <=> ADP + dUDP  (cytosol)
   Genes: 585517.3.peg.658

22. Nucleoside-diphosphate kinase (ATP:dUDP) (NDPK6), EC 2.7.4.6
   ATP + dUDP <=> ADP + dUTP  (cytosol)
   Genes: 585517.3.peg.1589

23. deoxyuridine phosphorylase (DURIPP), EC 2.4.2.1, 2.4.2.2, 2.4.2.3
   phosphate + Deoxyuridine <=> uracil + 2-Deoxy-D-ribose 1-phosphate  (cytosol)
   Genes: 585517.3.peg.517 and 585517.3.peg.518

24. Inosine hydrolase (INSH), EC 3.2.2.1, 3.2.2.2, 3.2.2.8
   H2O + Inosine => D-ribose + Hypoxanthine  (cytosol)
   Genes: 585517.3.peg.116 or 585517.3.peg.505 or 585517.3.peg.790

25. nucleoside-diphosphate kinase (ATP:GDP) (NDPK1), EC 2.7.4.6
   ATP + GDP <=> GTP + ADP  (cytosol)
   Genes: 585517.3.peg.1589

26. nucleoside-diphosphate kinase (ATP:UDP) (NDPK2), EC 2.7.4.6
   ATP + UDP <=> ADP + UTP  (cytosol)
   Genes: 585517.3.peg.1589

27. CTP synthase (NH3) (CTPS1), EC 6.3.4.2
   ATP + Ammonium + UTP => 2 H+ + phosphate + ADP + CTP  (cytosol)
   Genes: 585517.3.peg.1616

28. UTPcytidine 5-phosphotransferase (CYTDK4)
   UTP + Cytidine => H+ + CMP + UDP  (cytosol)
   Genes: 585517.3.peg.1755

29. ribonucleoside-triphosphate reductase (UTP) (RNTR4), EC 1.17.4.2
   UTP + Reduced thioredoxin => H2O + dUTP + Oxidized thioredoxin  (cytosol)
   Genes: 585517.3.peg.1656

30. Uridine triphosphate:AMP phosphotransferase (UTPATPT)
   AMP + UTP <=> ADP + UDP  (cytosol)
   Genes: 585517.3.peg.658

31. 5'-nucleotidase (AMP) (NTD7), EC 3.1.3.5
   H2O + AMP => phosphate + Adenosine  (cytosol)
   Genes: 585517.3.peg.1457

32. purine-nucleoside phosphorylase (Adenosine) (PUNP1), EC 2.4.2.1
   phosphate + Adenosine <=> Adenine + alpha-D-Ribose 1-phosphate  (cytosol)
   Genes: 585517.3.peg.518

33. purine-nucleoside phosphorylase (Xanthosine) (PUNP7), EC 2.4.2.-, 2.4.2.1
   phosphate + xanthosine <=> alpha-D-Ribose 1-phosphate + Xanthine  (cytosol)
   Genes: 585517.3.peg.518

34. ribonucleoside-diphosphate reductase (ADP) (RNDR1), EC 1.17.4.1
   ADP + Reduced thioredoxin => H2O + dADP + Oxidized thioredoxin  (cytosol)
   Genes: (585517.3.peg.1024 and 585517.3.peg.1025 and 585517.3.peg.218) or (585517.3.peg.1024 and 585517.3.peg.1025 and 585517.3.peg.838)

35. adenylate kinase (dATP) (ADK7)
   AMP + dATP <=> ADP + dADP  (cytosol)
   Genes: 585517.3.peg.658

36. guanylate kinase (GMPdATP) (GK2), EC 2.7.4.8
   dATP + GMP <=> GDP + dADP  (cytosol)
   Genes: 585517.3.peg.1796 or 585517.3.peg.96

37. Nucleoside-diphosphate kinase (ATP:dADP) (NDPK8), EC 2.7.4.6
   ATP + dADP <=> ADP + dATP  (cytosol)
   Genes: 585517.3.peg.1589

38. ATP:AMP phosphotransferase Purine metabolism EC:2.7.4.11 (r0345)
   ATP + dAMP(2-) <=> ADP + dADP  (cytosol)
   Genes: 585517.3.peg.658

39. ribonucleoside-diphosphate reductase (GDP) (RNDR2), EC 1.17.4.1
   GDP + Reduced thioredoxin => H2O + dGDP + Oxidized thioredoxin  (cytosol)
   Genes: (585517.3.peg.1024 and 585517.3.peg.1025 and 585517.3.peg.218) or (585517.3.peg.1024 and 585517.3.peg.1025 and 585517.3.peg.838)

40. adenylate kinase (dGTP) (ADK9)
   AMP + dGTP <=> ADP + dGDP  (cytosol)
   Genes: 585517.3.peg.658

41. deoxyguanylate kinase (dGMP:ATP) (DGK1), EC 2.7.4.12, 2.7.4.13, 2.7.4.8
   ATP + dGMP <=> ADP + dGDP  (cytosol)
   Genes: 585517.3.peg.1796 or 585517.3.peg.96

42. Nucleoside-diphosphate kinase (ATP:dGDP) (NDPK5), EC 2.7.4.6
   ATP + dGDP <=> ADP + dGTP  (cytosol)
   Genes: 585517.3.peg.1589

43. Nucleoside triphosphate tripolyhydrolase (NTPTP1), EC 3.1.5.1
   H2O + dGTP => triphosphate(5-) + Deoxyguanosine  (cytosol)
   Genes: 585517.3.peg.1612

44. ATP:deoxyguanosine 5-phosphotransferase Purine metabolism EC:2.7.1.113 (r0456)
   ATP + Deoxyguanosine => H+ + ADP + dGMP  (cytosol)
   Genes: 585517.3.peg.1684 or 585517.3.peg.694

45. 5'-nucleotidase (dGMP) (NTD8), EC 3.1.3.5, 3.1.3.89
   H2O + dGMP => phosphate + Deoxyguanosine  (cytosol)
   Genes: 585517.3.peg.1457

46. adenylate kinase (Inorganic triphosphate) (ADK2), EC 2.7.4.3
   AMP + triphosphate(5-) <=> Diphosphate + ADP  (cytosol)
   Genes: 585517.3.peg.658

47. ribonucleoside-diphosphate reductase (UDP) (RNDR4), EC 1.17.4.1
   Reduced thioredoxin + UDP => H2O + dUDP + Oxidized thioredoxin  (cytosol)
   Genes: (585517.3.peg.1024 and 585517.3.peg.1025 and 585517.3.peg.218) or (585517.3.peg.1024 and 585517.3.peg.1025 and 585517.3.peg.838)

48. ribonucleoside-triphosphate reductase (ATP) (RNTR1), EC 1.17.4.2
   ATP + Reduced thioredoxin => H2O + dATP + Oxidized thioredoxin  (cytosol)
   Genes: 585517.3.peg.1656

49. ribonucleoside-triphosphate reductase (GTP) (RNTR2), EC 1.17.4.2
   GTP + Reduced thioredoxin => H2O + dGTP + Oxidized thioredoxin  (cytosol)
   Genes: 585517.3.peg.1656

50. thymidine kinase (ATP:thymidine) (TMDK1), EC 2.7.1.145, 2.7.1.21
   ATP + Thymidine => H+ + ADP + dTMP  (cytosol)
   Genes: 585517.3.peg.1117

51. UMP kinase (UMPK), EC 2.7.4.14, 2.7.4.22, 2.7.4.4
   ATP + UMP <=> ADP + UDP  (cytosol)
   Genes: 585517.3.peg.1326

52. adenylosuccinate synthase (ADSS), EC 6.3.4.4
   GTP + L-aspartate(1-) + IMP => 2 H+ + phosphate + GDP + N6-(1,2-Dicarboxyethyl)-AMP  (cytosol)
   Genes: 585517.3.peg.475

53. ITPcytidine 5-phosphotransferase (CYTDK3)
   Cytidine + ITP(3-) => H+ + CMP + IDP(3-)  (cytosol)
   Genes: 585517.3.peg.1401

54. nucleoside-diphosphate kinase (ATP:IDP) (NDPK9), EC 2.7.4.6
   ATP + IDP(3-) <=> ADP + ITP(3-)  (cytosol)
   Genes: 585517.3.peg.1589

55. deoxyadenosine kinase (DADNK), EC 2.7.1.145, 2.7.1.74, 2.7.1.76
   ATP + 2-deoxyadenosine => H+ + ADP + dAMP(2-)  (cytosol)
   Genes: 585517.3.peg.1684 or 585517.3.peg.694

56. 5'-nucleotidase (dAMP) (NTD6), EC 3.1.3.5, 3.1.3.89
   H2O + dAMP(2-) => phosphate + 2-deoxyadenosine  (cytosol)
   Genes: 585517.3.peg.1457

57. guanylate kinase (GMP:ATP) (GK1), EC 2.7.4.8
   ATP + GMP <=> ADP + GDP  (cytosol)
   Genes: 585517.3.peg.1796 or 585517.3.peg.96

58. GMP reductase (GMPR), EC 1.7.1.7
   2 H+ + NADPH + GMP => NADP+ + IMP + Ammonium  (cytosol)
   Genes: 585517.3.peg.474

59. IMP dehydrogenase (IMPD), EC 1.1.1.205
   H2O + NAD+ + IMP => H+ + NADH + Xanthosine 5'-phosphate  (cytosol)
   Genes: 585517.3.peg.520

60. GMP synthase (GMPS2), EC 6.3.5.2
   H2O + ATP + L-glutamine + Xanthosine 5'-phosphate => 2 H+ + AMP + Diphosphate + L-glutamate(1-) + GMP  (cytosol)
   Genes: 585517.3.peg.77

61. 5'-nucleotidase (GMP) (NTD9), EC 3.1.3.5
   H2O + GMP => phosphate + Guanosine  (cytosol)
   Genes: 585517.3.peg.1457

62. Guanosine ribohydrolase (GNNUC), EC 3.2.2.1, 3.2.2.8
   H2O + Guanosine => D-ribose + Guanine  (cytosol)
   Genes: 585517.3.peg.116 or 585517.3.peg.505 or 585517.3.peg.790

63. 5'-nucleotidase (XMP) (NTD10), EC 3.1.3.5
   H2O + Xanthosine 5'-phosphate => phosphate + xanthosine  (cytosol)
   Genes: 585517.3.peg.1457

64. Xanthosine hydrolase (XTSNH), EC 3.2.2.1
   H2O + xanthosine => D-ribose + Xanthine  (cytosol)
   Genes: 585517.3.peg.116 or 585517.3.peg.505 or 585517.3.peg.790

Genes: 585517.3.peg.658, 585517.3.peg.1244, 585517.3.peg.475, 585517.3.peg.1616, 585517.3.peg.1755, 585517.3.peg.1401, 585517.3.peg.1684, 585517.3.peg.694, 585517.3.peg.1796, 585517.3.peg.96, 585517.3.peg.1017, 585517.3.peg.1117, 585517.3.peg.517, 585517.3.peg.518, 585517.3.peg.474, 585517.3.peg.77, 585517.3.peg.116, 585517.3.peg.505, 585517.3.peg.790, 585517.3.peg.520, 585517.3.peg.1589, 585517.3.peg.1457, 585517.3.peg.1612, 585517.3.peg.1024, 585517.3.peg.1025, 585517.3.peg.218, 585517.3.peg.838, 585517.3.peg.1656, 585517.3.peg.1408, 585517.3.peg.1326